Roseibacterium-elongatum (paromita98/RECONSTRUCTION-OF-GENOME-SCALE-METABOLIC-MODEL): L-phenylalanine degradation II (anaerobic)
Organism: Roseicyclus elongatus
6 reactions and 9 genes.

reaction | equation | compartment | EC | gene rule | PMID
L-Tryptophan:2-oxoglutarate aminotransferase | 2-Oxoglutarate + L-Tryptophan <=> L-Glutamate + Indolepyruvate | cytosol | 2.6.1.1, 2.6.1.57, 2.6.1.27 | NZ_CP004372_1_1245888_1247066 | -
L-Phenylalanine:2-oxoglutarate aminotransferase | 2-Oxoglutarate + L-Phenylalanine <=> L-Glutamate + Phenylpyruvate | cytosol | 2.6.1.1, 2.6.1.57, 2.6.1.27 | NZ_CP004372_1_1245888_1247066 | -
5-Hydroxy-L-tryptophan:2-oxoglutarate aminotransferase | 2-Oxoglutarate + 5-Hydroxy-L-tryptophan <=> L-Glutamate + 5-Hydroxyindolepyruvate | cytosol | 2.6.1.1, 2.6.1.57, 2.6.1.27 | NZ_CP004372_1_1245888_1247066 | -
phenylpyruvate carboxy-lyase (phenylacetaldehyde-forming) | H+ + Phenylpyruvate => CO2 + alpha-Tolualdehyde | cytosol | 4.1.1.43 | NZ_CP004372_1_2116023_2115061 or NZ_CP004372_1_2373350_2372376 or NZ_CP004372_1_3539728_3538763 | -
Phenylacetaldehyde:NAD+ oxidoreductase | H2O + NAD + alpha-Tolualdehyde <=> H+ + NADH + PACT | cytosol | 1.2.1.39 | NZ_CP004372_1_1632611_1631493 or NZ_CP004372_1_2198498_2197077 or NZ_CP004372_1_3537403_3535997 or NZ_CP004372_1_561563_560139 or NZ_CP004372_1_776122_774692 | -
3-(indol-3-yl)pyruvate carboxy-lyase [(2-indol-3-yl)acetaldehyde-forming] | H+ + Indolepyruvate => CO2 + Indoleacetaldehyde | cytosol | 4.1.1.43 | NZ_CP004372_1_2116023_2115061 or NZ_CP004372_1_2373350_2372376 or NZ_CP004372_1_3539728_3538763 | -

Genes: NZ_CP004372_1_1245888_1247066, NZ_CP004372_1_2116023_2115061, NZ_CP004372_1_2373350_2372376, NZ_CP004372_1_3539728_3538763, NZ_CP004372_1_1632611_1631493, NZ_CP004372_1_2198498_2197077, NZ_CP004372_1_3537403_3535997, NZ_CP004372_1_561563_560139, NZ_CP004372_1_776122_774692